KBase model GCF_000008565.1: Oxidative Phosphorylation
Organism: Deinococcus radiodurans R1 = ATCC 13939 = DSM 20539
9 reactions and 11 genes.
The model file names no subsystems; reactions are grouped by the subsystem or pathway that their identifiers have in BiGG, VMH, KEGG or MetaCyc, so a group may be only a fragment of its pathway.

1. succinate dehyrdogenase (rxn10126_c0)
   FADH2 + Ubiquinone-8 -> FAD + H+ + Ubiquinol-8  (cytosol)
   Genes: (DR_0952 and DR_0951) or DR_0953

2. quinone reductase (rxn08976_c0), EC 1.6.5.2, 1.6.5.3
   NADH + H+ + 2-Demethylmenaquinone 8 -> NAD + 2-Demethylmenaquinol 8  (cytosol)
   Genes: DR_0992 and DR_0950

3. NADH dehydrogenase (demethylmenaquinone-8 & 2.8 protons) (rxn10124_c0), EC 1.6.5.3
   NADH [cytosol] + 3.8 H+ [cytosol] + 2-Demethylmenaquinone 8 [cytosol] <-> NAD [cytosol] + 2.8 H+ [extracellular space] + 2-Demethylmenaquinol 8 [cytosol]
   Genes: DR_0727

4. lactate oxidation (rxn08792_c0), EC 1.1.2.3
   L-Lactate + Ubiquinone-8 -> Pyruvate + Ubiquinol-8  (cytosol)
   Genes: DR_2364

5. NADH dehydrogenase (menaquinone-8 & 0 protons) (rxn08971_c0), EC 1.6.5.3
   NADH + H+ + Menaquinone 8 -> NAD + Menaquinol 8  (cytosol)
   Genes: DR_0992 and DR_0950

6. cytochrome oxidase bd (menaquinol-8: 2 protons) (rxn10806_c0)
   0.5 O2 [cytosol] + 2 H+ [cytosol] + Menaquinol 8 [cytosol] -> H2O [cytosol] + 2 H+ [extracellular space] + Menaquinone 8 [cytosol]
   Genes: DR_0436 or DR_0435 or DR_0954

7. NADH dehydrogenase (menaquinone-8 & 2 protons) (rxn10123_c0), EC 1.6.5.3
   NADH [cytosol] + 3 H+ [cytosol] + Menaquinone 8 [cytosol] -> NAD [cytosol] + 2 H+ [extracellular space] + Menaquinol 8 [cytosol]
   Genes: DR_0727

8. glycerol-3-phosphate dehydrogenase (menaquinone-8) (rxn08557_c0), EC 1.1.99.5
   Glycerol-3-phosphate + Menaquinone 8 -> Glycerone-phosphate + Menaquinol 8  (cytosol)
   Genes: DR_1019

9. L-Lactate dehydrogenase (menaquinone) (rxn08793_c0), EC 1.1.2.3
   L-Lactate + Menaquinone 8 -> Pyruvate + Menaquinol 8  (cytosol)
   Genes: DR_2364

Genes: DR_0952, DR_0951, DR_0953, DR_0992, DR_0950, DR_2364, DR_0727, DR_1019, DR_0436, DR_0435, DR_0954